De Novo Triacylglycerol Biosynthesis TG(22:5(7Z,10Z,13Z,16Z,19Z)/24:1(15Z)/24:1(15Z)) (SMP0068393, PW069403)

Organism: Mus musculus
Category: Metabolic

Summary:
A triglyceride (TG, triacylglycerol, TAG, or triacylglyceride) is an ester derived from glycerol and three fatty acids. Triglycerides are the main constituents of body fat in humans and other animals, as well as vegetable fat. They are also present in the blood to enable the bidirectional transference of adipose fat and blood glucose from the liver, and are a major component of human skin oils (Wikipedia). De novo biosynthesis of triglycerides is also known as the phosphatidic acid pathway, and it is mainly associated with the liver and adipose tissue. All membrane-localized enzymes are coloured dark green in the image. First, dihydroxyacetone phosphate (or glycerone phosphate) from glycolysis is used by the cytosolic enzyme glycerol-3-phosphate dehydrogenase [NAD(+)] to synthesize sn-glycerol 3-phosphate. Second, the mitochondrial outer membrane enzyme glycerol-3-phosphate acyltransferase esterifies an acyl-group to the sn-1 position of sn-glycerol 3-phosphate to form 1-acyl-sn-glycerol 3-phosphate (lysophosphatidic acid or LPA). The next three steps are localized to the endoplasmic reticulum membrane. The enzyme 1-acyl-sn-glycerol-3-phosphate acyltransferase converts LPA into phosphatidic acid (1,2-diacyl-sn-glycerol 3-phosphate) by esterifying an acyl-group to the sn-2 position of the glycerol backbone. Next, magnesium-dependent phosphatidate phosphatase catalyzes the conversion of phosphatidic acid into diacylglycerol. Last, the enzyme diacylglycerol O-acyltransferase synthesizes triacylglycerol from diacylglycerol and a fatty acyl-CoA.

Reactions and transport:
1. NADH + Dihydroxyacetone phosphate + Hydrogen Ion => NAD + Glycerol 3-phosphate; enzyme: Glycerol-3-phosphate dehydrogenase [NAD(+)], cytoplasmic (Gpd1)
2. Clupanodonoyl-CoA + Glycerol 3-phosphate => Coenzyme A + LPA(22:5(7Z,10Z,13Z,16Z,19Z)/0:0); enzyme: Glycerol-3-phosphate acyltransferase 1, mitochondrial (Gpam)
3. Transport: LPA(22:5(7Z,10Z,13Z,16Z,19Z)/0:0) [Mitochondrial Outer Membrane] => LPA(22:5(7Z,10Z,13Z,16Z,19Z)/0:0) [Endoplasmic Reticulum Membrane]
4. Nervonoyl-CoA + LPA(22:5(7Z,10Z,13Z,16Z,19Z)/0:0) => Coenzyme A + PA(22:5(7Z,10Z,13Z,16Z,19Z)/24:1(15Z)); enzyme: 1-acyl-sn-glycerol-3-phosphate acyltransferase beta (Agpat2)
5. Water + PA(22:5(7Z,10Z,13Z,16Z,19Z)/24:1(15Z)) => Phosphate + DG(22:5(7Z,10Z,13Z,16Z,19Z)/24:1(15Z)/0:0); enzyme: Phosphatidate phosphatase LPIN1 (Lpin1)
6. Nervonoyl-CoA + DG(22:5(7Z,10Z,13Z,16Z,19Z)/24:1(15Z)/0:0) => Coenzyme A + TG(22:5(7Z,10Z,13Z,16Z,19Z)/24:1(15Z)/24:1(15Z)); enzyme: Diacylglycerol O-acyltransferase 1 (Dgat1)

Linked pathways:
Glycolysis via Dihydroxyacetone phosphate

Proteins:
Diacylglycerol O-acyltransferase 1 (Dgat1, Q9Z2A7); Glycerol-3-phosphate acyltransferase 1, mitochondrial (Gpam, Q61586); Phosphatidate phosphatase LPIN1 (Lpin1, Q91ZP3); 1-acyl-sn-glycerol-3-phosphate acyltransferase beta (Agpat2, Q8K3K7); Glycerol-3-phosphate dehydrogenase [NAD(+)], cytoplasmic (Gpd1, P13707)

Metabolites:
Clupanodonoyl-CoA; Coenzyme A; DG(22:5(7Z,10Z,13Z,16Z,19Z)/24:1(15Z)/0:0); Dihydroxyacetone phosphate; Glycerol 3-phosphate; Hydrogen Ion; LPA(22:5(7Z,10Z,13Z,16Z,19Z)/0:0); NAD; NADH; Nervonoyl-CoA; PA(22:5(7Z,10Z,13Z,16Z,19Z)/24:1(15Z)); Phosphate; TG(22:5(7Z,10Z,13Z,16Z,19Z)/24:1(15Z)/24:1(15Z)); Water